Thiamine metabolism in Bacillus cereus AH187 F4810 72
Subsystem of AGORA2 Bacillus cereus AH187 F4810 72, a genome-scale metabolic model of Bacillus cereus AH187 F4810 72, version 2.01. It holds 15 reactions and 18 genes.

1. 4-amino-5-hydroxymethyl-2-methylpyrimidine synthetase (AHMMPS)
   5-amino-1-(5-phospho-D-ribosyl)imidazole + H2O => 4-Amino-5-hydroxymethyl-2-methylpyrimidine + glycolaldehyde + 0.5 O2 + phosphate  (cytosol)

2. hydroxymethylpyrimidine kinase (ATP) (HMPK1), EC 2.7.1.49
   4-Amino-5-hydroxymethyl-2-methylpyrimidine + ATP => 4-Amino-2-methyl-5-phosphomethylpyrimidine + ADP + H+  (cytosol)
   Genes: 6666666.58844.peg.1092

3. phosphomethylpyrimidine kinase (PMPK), EC 2.7.4.7
   4-Amino-2-methyl-5-phosphomethylpyrimidine + ATP => 2-Methyl-4-amino-5-hydroxymethylpyrimidine diphosphate + ADP  (cytosol)
   Genes: 405534.9.1075_18.peg

4. thiamine-phosphate diphosphorylase (TMPPP), EC 2.5.1.3
   2-Methyl-4-amino-5-hydroxymethylpyrimidine diphosphate + 4-Methyl-5-(2-phosphoethyl)-thiazole + H+ => Diphosphate + Thiamin monophosphate  (cytosol)
   Genes: 6666666.58844.peg.1087 or 6666666.58844.peg.732

5. thiamine-phosphate kinase (TMPK), EC 2.7.4.16
   ATP + Thiamin monophosphate => ADP + Thiamine diphosphate  (cytosol)

6. Thiamine-phosphate diphosphorylase (TMPPP_1)
   2-Methyl-4-amino-5-hydroxymethylpyrimidine diphosphate + 4-Methyl-5-[2-(phosphonooxy)ethyl]-1,3-thiazole-2-carboxylate + 2 H+ <=> CO2 + Diphosphate + Thiamin monophosphate  (cytosol)
   Genes: 405534.9.721_5.peg

7. 4-amino-2-methyl-5-phosphomethylpyrimidine synthetase (AMPMS3)
   5-amino-1-(5-phospho-D-ribosyl)imidazole + S-Adenosyl-L-methionine => 4-Amino-2-methyl-5-phosphomethylpyrimidine + carbon monoxide + 5-Deoxyadenosine + Formate + 2 H+ + L-methionine  (cytosol)
   Genes: 405534.9.5552_16.peg

8. Glycine oxidase (GLYO), EC 1.4.3.19
   Glycine + O2 => Hydrogen peroxide + Iminoglycine  (cytosol)
   Genes: 405534.9.1071.peg

9. Thiazole synthase (DXYTST)
   1-deoxy-D-xylulose 5-phosphate + Iminoglycine + Thiocarboxy-[ThiS protein] <=> 2-[(2R,5Z)-2-Carboxy-4-methylthiazol-5(2H)-ylidene]ethyl phosphate + 2 H2O + H+ + [ThiS protein]  (cytosol)
   Genes: 405534.9.1073.peg

10. GLYO1 (GLYO1i)
   Glycine + H2O + O2 => glyoxylate + Hydrogen peroxide + Ammonium  (cytosol)
   Genes: 6666666.58844.peg.1088

11. hydroxyethylthiazole kinase (HETZK), EC 2.7.1.50
   4-Methyl-5-(2-hydroxyethyl)-thiazole + ATP => 4-Methyl-5-(2-phosphoethyl)-thiazole + ADP + H+  (cytosol)
   Genes: 6666666.58844.peg.731

12. tRNA uracil 4-sulfurtransferase (THII)
   Adenylyl-[ThiS protein] + S-sulfanylcysteine-[IscS protein] + NADPH <=> AMP + HS-[IscS protein] + NADP+ + Thiocarboxy-[ThiS protein]  (cytosol)
   Genes: 405534.9.4964_15.peg

13. thiazole phosphate synthesis (THZPSN)
   ATP + L-cysteine + 1-deoxy-D-xylulose 5-phosphate + L-tyrosine => 4-Hydroxy-benzyl alcohol + 4-Methyl-5-(2-phosphoethyl)-thiazole + L-alanine + AMP + CO2 + H2O + H+ + Diphosphate  (cytosol)
   Genes: 6666666.58844.peg.1091 and 6666666.58844.peg.1090 and (6666666.58844.peg.4937 or 6666666.58844.peg.4687 or 6666666.58844.peg.4721) and 6666666.58844.peg.1089

14. Thiamin Pyrophosphokinase (Ec 2.7.6.2) (TMDPK)
   ATP + Thiamin => AMP + H+ + Thiamine diphosphate  (cytosol)
   Genes: 6666666.58844.peg.4073

15. thiamine kinase (TMK), EC 2.7.1.89
   ATP + Thiamin => ADP + H+ + Thiamin monophosphate  (cytosol)

Genes: 405534.9.5552_16.peg, 405534.9.1073.peg, 405534.9.1071.peg, 6666666.58844.peg.1088, 6666666.58844.peg.731, 6666666.58844.peg.1092, 405534.9.1075_18.peg, 405534.9.4964_15.peg, 6666666.58844.peg.1091, 6666666.58844.peg.1090, 6666666.58844.peg.4937, 6666666.58844.peg.4687, 6666666.58844.peg.4721, 6666666.58844.peg.1089, 6666666.58844.peg.4073, 6666666.58844.peg.1087, 6666666.58844.peg.732, 405534.9.721_5.peg